Cardiolipin Biosynthesis CL(a-13:0/i-22:0/i-17:0/i-24:0)[rac] (SMP0489223)

Organism: Homo sapiens
Category: Metabolite Pathway / Metabolic

Description:
Cardiolipin (CL) is an important component of the inner mitochondrial membrane where it constitutes about 20% of the total lipid composition. It is essential for the optimal function of numerous enzymes that are involved in mitochondrial energy metabolism (Wikipedia). Cardiolipin biosynthesis occurs mainly in the mitochondria, but there also exists an alternative synthesis route for CDP-diacylglycerol that takes place in the endoplasmic reticulum. This second route may supplement this pathway. All membrane-localized enzymes are coloured dark green in the image. First, dihydroxyacetone phosphate (or glycerone phosphate) from glycolysis is used by the cytosolic enzyme glycerol-3-phosphate dehydrogenase [NAD(+)] to synthesize sn-glycerol 3-phosphate. Second, the mitochondrial outer membrane enzyme glycerol-3-phosphate acyltransferase esterifies an acyl-group to the sn-1 position of sn-glycerol 3-phosphate to form 1-acyl-sn-glycerol 3-phosphate (lysophosphatidic acid or LPA). Third, the enzyme 1-acyl-sn-glycerol-3-phosphate acyltransferase converts LPA into phosphatidic acid (PA or 1,2-diacyl-sn-glycerol 3-phosphate) by esterifying an acyl-group to the sn-2 position of the glycerol backbone. PA is then transferred to the inner mitochondrial membrane to continue cardiolipin synthesis. Fourth, magnesium-dependent phosphatidate cytidylyltransferase catalyzes the conversion of PA into CDP-diacylglycerol. Fifth, CDP-diacylglycerol--glycerol-3-phosphate 3-phosphatidyltransferase synthesizes phosphatidylglycerophosphate (PGP). Sixth, phosphatidylglycerophosphatase and protein-tyrosine phosphatase dephosphorylates PGP to form phosphatidylglycerol (PG). Last, cardiolipin synthase catalyzes the synthesis of cardiolipin by transferring a phosphatidyl group from a second CDP-diacylglycerol to PG. It requires a divalent metal cation cofactor.

Proteins:
Glycerol-3-phosphate dehydrogenase [NAD(+)], cytoplasmic (GPD1, P21695); 1-Acyl-sn-glycerol-3-phosphate acyltransferase epsilon (AGPAT5, Q9NUQ2); Phosphatidate cytidylyltransferase 2 (CDS2, O95674); CDP-diacylglycerol--glycerol-3-phosphate 3-phosphatidyltransferase, mitochondrial (PGS1, Q32NB8); Phosphatidylglycerophosphatase and protein-tyrosine phosphatase 1 (PTPMT1, Q8WUK0); Cardiolipin synthase (CRLS1, Q9UJA2); Glycerol-3-phosphate acyltransferase

Genes in the diagram:
GPAM

Metabolites:
Anteisotridecanoyl-CoA; CDP-DG(a-13:0/i-22:0); CDP-DG(i-17:0/i-24:0); Coenzyme A; Cytidine monophosphate; Cytidine triphosphate; Dihydroxyacetone phosphate; Glycerol 3-phosphate; Hydrogen Ion; Isodocosanoyl-CoA; LysoPA(a-13:0/0:0); NAD; NADH; PA(a-13:0/i-22:0); PG(16:0/16:0); PGP(a-13:0/i-22:0); Phosphate; Pyrophosphate; Water

Reactions among these elements:
1. Dihydroxyacetone phosphate + NADH => Glycerol 3-phosphate + NAD; catalyst: Glycerol-3-phosphate dehydrogenase [NAD(+)], cytoplasmic (GPD1)
2. Anteisotridecanoyl-CoA + Glycerol 3-phosphate => Coenzyme A + LysoPA(a-13:0/0:0); catalyst: Glycerol-3-phosphate acyltransferase (GPAM)
3. LysoPA(a-13:0/0:0) + Isodocosanoyl-CoA => PA(a-13:0/i-22:0) + Coenzyme A; catalyst: 1-Acyl-sn-glycerol-3-phosphate acyltransferase epsilon (AGPAT5)
4. Cytidine triphosphate + PA(a-13:0/i-22:0) => Pyrophosphate + CDP-DG(a-13:0/i-22:0); catalyst: Phosphatidate cytidylyltransferase 2 (CDS2)
5. CDP-DG(a-13:0/i-22:0) + Glycerol 3-phosphate => PGP(a-13:0/i-22:0) + Cytidine monophosphate; catalyst: CDP-diacylglycerol--glycerol-3-phosphate 3-phosphatidyltransferase, mitochondrial (PGS1)

References:
PMID 16678169, PMID 21173190, PMID 22409430, PMID 16460752, PMID 18238778, PMID 24549054, PMID 7772607, PMID 14702039, PMID 17974005